One subsystem of AGORA2 Staphylococcus aureus M0927, a genome-scale metabolic model of Staphylococcus aureus M0927, version 2.01: 10 reactions and 10 genes.

reaction | equation | compartment | EC | gene rule | PMID
glutamate-1-semialdehyde aminotransferase | L-Glutamate 1-semialdehyde ⇌ 5-Amino-4-oxopentanoate | cytosol | 5.4.3.8 | B470_RS16465 or B470_RS15340 | -
Porphobilinogen Synthase | 2 5-Amino-4-oxopentanoate → 2 H2O + H+ + Porphobilinogen | cytosol | 4.2.1.24 | B470_RS15345 | -
Hydroxymethylbilane Synthase | H2O + 4 Porphobilinogen → Hydroxymethylbilane + 4 Ammonium | cytosol | 2.5.1.61, 4.3.1.8 | B470_RS15355 | -
Uroporphyrinogen-Iii Synthase | Hydroxymethylbilane → H2O + Uroporphyrinogen III | cytosol | 4.2.1.75 | B470_RS15350 | -
Uroporphyrinogen Decarboxylase (Uroporphyrinogen Iii) | 4 H+ + Uroporphyrinogen III → 4 CO2 + Coproporphyrinogen III | cytosol | 4.1.1.37 | B470_RS16180 | -
Coproporphyrinogen Oxidase (O2 Required) | Coproporphyrinogen III + 2 H+ + O2 → 2 CO2 + 2 H2O + Protoporphyrinogen IX | cytosol | 1.3.3.3 | B470_RS14935 | -
protoporphyrin hydrolase | 3 O2 + 2 Protoporphyrinogen IX → 6 H2O + 2 Protoporphyrin | cytosol | 1.3.3.4 | B470_RS16170 | -
Ferrochelatase, Cytosol | Fe2+ + Protoporphyrin → 2 H+ + Protoheme | cytosol | - | B470_RS16175 | -
Heme O synthase | Farnesyl diphosphate + H2O + Protoheme → Heme O + Diphosphate | cytosol | 2.5.1.- | B470_RS12620 | -
uroporphyrinogen decarboxylase (uroporphyrinogen I) | UroporphyrinogenI + 4 H+ → 4 CO2 + Coproporphyrinogen I | cytosol | 4.1.1.37 | B470_RS16180 | -

Genes: B470_RS14935, B470_RS16175, B470_RS16465, B470_RS15340, B470_RS12620, B470_RS15355, B470_RS15345, B470_RS16170, B470_RS15350, B470_RS16180

Subsystem: Heme synthesis